Propanoate metabolism in Homo sapiens
Subsystem of blankName (saracardoso/Metabolic_Models), a genome-scale metabolic model of Homo sapiens. It holds 21 reactions and 45 genes.

- ATP + CoA + propanoate -> AMP + PPi + propanoyl-CoA in the cytosol. MAR00153 (EC 6.2.1.17, 6.2.1.1, 3.1.2.2), encoded by ACSS3 or ACSS2 or ACSS1. PMID 11013297, 11013297, 10843999, 11150295, 1924964, 2009071, 7341659. Closed in the default model.
- AMP + H+ + propanoyl-CoA -> CoA + propinol adenylate in the cytosol. MAR04331 (EC 6.2.1.17, 6.2.1.1), encoded by ACSS3 or ACSS2 or ACSS1. PMID 10843999, 1924964, 2009071, 2884217, 7341659. Closed in the default model.
- H2O + OAA + propanoyl-CoA -> 2-methylcitrate + CoA + H+ in the cytosol. MAR08078, no gene assigned.
- 2-oxobutyrate + CoA + NAD+ -> CO2 + NADH + propanoyl-CoA in the mitochondria. MAR03800 (EC 1.2.7.2), encoded by BCKDHB and DLD and DBT and BCKDHA. PMID 2649080, 283398, 3718468, 9381974. Closed in the default model.
- FAD + propanoyl-CoA -> acrylyl-CoA + FADH2 in the mitochondria. MAR03212 (EC 1.3.99.3), encoded by ACAD10 or ACADM or ACADS or ACAD8 or ACAD9 or ACADSB or ACAD11. Closed in the default model.
- AMP + PPi + propanoyl-CoA -> ATP + CoA + propanoate in the mitochondria. MAR03797 (EC 6.2.1.17), encoded by ACSS3 or ACSS2 or ACSS1. PMID 10843999, 11150295, 1924964, 2009071, 7341659. Closed in the default model.
- ATP + H+ + propanoate -> PPi + propinol adenylate in the mitochondria. MAR04460 (EC 6.2.1.1, 6.2.1.17), encoded by ACSS3 or ACSS2 or ACSS1. PMID 10843999, 1924964, 2009071, 2884217, 7341659. Closed in the default model.
- 2 propanoyl-CoA <-> CoA + 2-Methyl-3-Oxo-Valeryl Coenzyme A in the mitochondria. Formation of 2-Methyl-3-Oxo-Valeryl Coa (EC 2.3.1.9), encoded by ACAT1.
- H2O + 2-Methyl-3-Oxo-Valeryl Coenzyme A -> CoA + H+ + 2-Methyl-3-Oxo-Valerate in the mitochondria. Formation of 2-Methyl-3-Oxo-Valerate, no gene assigned.
- H+ + malonyl-CoA -> acetyl-CoA + CO2 in the cytosol. MAR04105 (EC 4.1.1.9), encoded by MLYCD. PMID 101148, 10455107, 15003260, 4180063, 4731972, 5578610, 9869665.
- H+ + malonyl-CoA -> acetyl-CoA + CO2 in the mitochondria. MAR04106 (EC 4.1.1.9), encoded by MLYCD. PMID 101148, 10455107, 15003260, 4180063, 4731972, 5578610, 9869665.
- H+ + malonyl-CoA -> acetyl-CoA + CO2 in the peroxisome. MAR04107 (EC 4.1.1.9), encoded by MLYCD. PMID 101148, 10455107, 15003260, 4180063, 4731972, 5578610, 9869665.
- ATP + H+ + propanoate -> PPi + propinol adenylate in the cytosol. MAR04459 (EC 6.2.1.1, 6.2.1.17), encoded by ACSS3 or ACSS2 or ACSS1. PMID 10843999, 1924964, 2009071, 2884217, 7341659. Closed in the default model.
- acetoacetate + H+ -> acetone + CO2 in the mitochondria. MAR04464 (EC 4.1.1.4), no gene assigned. PMID 4076528, 4624981, 963888.
- 3-hydroxypropionyl-CoA + H2O -> CoA + H+ + hydracrylate in the mitochondria. MAR04741 (EC 3.1.2.4), encoded by HIBCH. PMID 10989434, 8188708, 8824301.
- hydracrylate + NAD+ -> 3-oxopropanoate + H+ + NADH in the mitochondria. MAR04497 (EC 1.1.1.59), encoded by DHCR24. PMID 13672942. Closed in the default model.
- 3-oxopropanoate + CoA + NAD+ -> acetyl-CoA + CO2 + NADH in the mitochondria. MAR04282 (EC 1.2.1.18, 1.2.1.27), encoded by ALDH6A1. PMID 10989432, 1527093, 2768248, 4285894. Closed in the default model.
- 2 H+ + malonyl-CoA + NADPH <-> H2O + NADP+ + 3-oxopropionyl-CoA in the mitochondria. MAR09803, no gene assigned.
- 3-hydroxypropionyl-CoA + NADP+ <-> H+ + NADPH + 3-oxopropionyl-CoA in the mitochondria. MAR09804 (EC 1.1.1.-), encoded by HSD17B14 or HSD3B7 or DHRS2 or HTATIP2 or RDH10 or MDH1B or RDH12 or CBR4 or CTBP1 or RDH13 or BDH2 or HSD11B1L or SDR9C7 or SDR16C5 or HSD11B2 or SDR42E2 or SDR42E1 or WWOX or AKR1C1 or ADH5 or AKR1B10 or HSD17B11 or AKR1C4 or HSD17B8 or AKR1B15 or RDH14.
- ATP + CoA + propanoate -> ADP + Pi + propanoyl-CoA in the cytosol. Acetate Coenzyme A Ligase (ADP-Forming) (EC 6.2.1.13), encoded by ACSS2. PMID 10843999. Closed in the default model.
- H+ + NADH + 2-Methyl-3-Oxo-Valerate <-> NAD+ + 2-Methyl-3-Hydroxy-Valerate in the cytosol. Formation of 2-Methyl-3-Hydroxy-Valerate, no gene assigned.